One subsystem of Model Exported from COBRA Toolbox (hongzhonglu/yeast_GEM_multi_omics_analysis), a genome-scale metabolic model of Saccharomyces cerevisiae S288C: 13 reactions and 22 genes.

1. 5-aminolevulinate synthase
   H+ + L-glycine + succinyl-CoA => 5-aminolevulinate + CO2 + CoA  (cytoplasm)
   Genes: HEM1

2. porphobilinogen synthase
   2 5-aminolevulinate => H+ + 2 H2O + porphobilinogen  (cytoplasm)
   Genes: HEM2

3. hydroxymethylbilane synthase
   H2O + 4 porphobilinogen => 4 ammonium + preuroporphyrinogen  (cytoplasm)
   Genes: HEM3

4. uroporphyrinogen-III synthase
   preuroporphyrinogen => H2O + uroporphyrinogen III  (cytoplasm)
   Genes: HEM4

5. uroporphyrinogen decarboxylase (uroporphyrinogen III)
   4 H+ + uroporphyrinogen III => 4 CO2 + coproporphyrinogen III  (cytoplasm)
   Genes: HEM12

6. coproporphyrinogen oxidase (O2 required)
   coproporphyrinogen III + 2 H+ + oxygen => 2 CO2 + 2 H2O + protoporphyrinogen  (cytoplasm)
   Genes: HEM13

7. protoporphyrinogen oxidase
   3 oxygen + 2 protoporphyrinogen => 6 H2O + 2 protoporphyrin  (cytoplasm)
   Genes: HEM14

8. ferrochelatase
   iron(2+) + protoporphyrin => ferroheme b + 2 H+  (cytoplasm)
   Genes: HEM15

9. Heme O synthase
   farnesyl diphosphate + ferroheme b + H2O => diphosphate + heme o  (cytoplasm)
   Genes: COX10

10. heme O monooxygenase
   heme o + NADH + oxygen => H2O + heme a + NAD  (cytoplasm)
   Genes: COX15 or (ARH1 and YAH1)

11. Cytochrome c apocytochrome-c-lyase
   Cytochrome c <=> ferroheme b + Apocytochrome c  (cytoplasm)
   Genes: CYC3 or CYT2
   Note: added after new annotation (PR #142) | MetaNetX ID curated (PR #220)

12. Fe(II):NADP+ oxidoreductase
   NADPH + 2 iron(3+) <=> H+ + 2 iron(2+) + NADP(+)  (cytoplasm)
   Genes: FRE8 or FRE2 or FRE1 or FRE4 or FRE7 or FRE3 or FRE5
   Note: added after new annotation (PR #142)

13. Fe(II):NADP+ oxidoreductase
   NADPH + 2 iron(3+) <=> H+ + 2 iron(2+) + NADP(+)  (cytoplasm)
   Genes: FRE6
   Note: added after new annotation (PR #142)

Genes: HEM1, HEM13, HEM15, COX15, ARH1, YAH1, COX10, HEM3, HEM2, HEM14, HEM12, HEM4, CYC3, CYT2, FRE8, FRE2, FRE1, FRE4, FRE7, FRE3, FRE5, FRE6

Subsystem: Porphyrin and chlorophyll metabolism